One subsystem of 568703.30 (emmamglass/ProbioticsAndWomensHealth), a genome-scale metabolic model of Lacticaseibacillus rhamnosus GG: 12 reactions and 21 genes.
The model file names no subsystems; reactions are grouped by the subsystem or pathway that their identifiers have in BiGG, VMH, KEGG or MetaCyc, so a group may be only a fragment of its pathway.
Gene identifiers with a prefix, such as lrl:LC705_02859, appear to be sequence matches in KEGG and can belong to other species.

reaction | equation | compartment | EC | gene rule | PMID
'malic' enzyme | L-Malate + NAD ⇌ NADH + CO2 + Pyruvate | cytosol | 1.1.1.38, 1.1.1.39 | lrl:LC705_02859 or lrh:LGG_02875 or blh:BaLi_c32090 | -
D-Lactate Dehydrogenase | NAD + D-Lactate ⇌ NADH + Pyruvate + H+ | cytosol | 1.1.1.28 | lrh:LGG_00158 or lrh:LGG_02163 | -
Pyruvate:oxygen 2-oxidoreductase (phosphorylating) | O2 + Phosphate + Pyruvate + H+ → Acetylphosphate + CO2 + H2O2 | cytosol | 1.2.3.3 | lrh:LGG_02145 or lrh:LGG_01836 or lrh:LGG_00525 | -
Acylphosphatase | H2O + Acetylphosphate → Phosphate + Acetate + H+ | cytosol | 3.6.1.7 | lrh:LGG_01723 | -
L-Lactate Dehydrogenase (Ferricytochrome) | 2 Cytochrome c3+ + L-Lactate ⇌ 2 Cytochrome c2+ + Pyruvate + 2 H+ | cytosol | 1.1.2.3 | spiu:SPICUR_03650 | -
NTP:pyruvate O2-phosphotransferase | NTP + Pyruvate ⇌ NDP + Phosphoenolpyruvate + H+ | cytosol | 2.7.1.40 | lrh:LGG_01375 | -
Pyruvate Formate Lyase | CoA + Pyruvate ⇌ Acetyl-CoA + Formate | cytosol | 2.3.1.54 | lrh:LGG_01421 | -
Ppdk | ATP + Phosphate + Pyruvate → PPi + AMP + Phosphoenolpyruvate + 2 H+ | cytosol | 2.7.9.1 | lrh:LGG_02351 | -
(S)-Lactate:oxygen 2-oxidoreductase(decarboxylating) | O2 + L-Lactate → H2O + CO2 + Acetate | cytosol | 1.13.12.4 | bon:A361_02260 | -
Glyoxalase Ii | (R)-S-Lactoylglutathione + H2O ⇌ GSH + H+ + D-Lactate | cytosol | 3.1.2.6 | opo:DSM2777_21220 or pds:CAY62_10860 or ahd:AI20_11335 | -
Oxaloacetate Carboxy-Lyase (Pyruvate-Forming) | Oxaloacetate + H+ → CO2 + Pyruvate | cytosol | 1.1.1.38, 1.1.1.40, 4.1.1.112 | lcw:BN194_20290 or maq:Maqu_0971 or lrh:LGG_01912 | -
D-Lactaldehyde Dehydrogenase | D-Lactaldehyde + NAD ⇌ 2-Oxopropanal + NADH + H+ | cytosol | 1.1.1.21, 1.1.1.78, 1.1.1.79 | bpf:BpOF4_16080 | -

Genes: lrl:LC705_02859, lrh:LGG_02875, blh:BaLi_c32090, lrh:LGG_01723, lrh:LGG_00158, lrh:LGG_02163, lrh:LGG_02145, lrh:LGG_01836, lrh:LGG_00525, bon:A361_02260, opo:DSM2777_21220, pds:CAY62_10860, ahd:AI20_11335, lcw:BN194_20290, maq:Maqu_0971, lrh:LGG_01912, spiu:SPICUR_03650, lrh:LGG_01375, lrh:LGG_01421, lrh:LGG_02351, bpf:BpOF4_16080

Subsystem: Pyruvate metabolism